AGORA2 Eubacterium yurii ATCC 43714: Heme synthesis
Organism: Eubacterium yurii ATCC 43714
3 reactions and 3 genes.

1. Coproporphyrinogen Oxidase (O2 Required) (CPPPGO), EC 1.3.3.3
   Coproporphyrinogen III + 2 H+ + O2 -> 2 CO2 + 2 H2O + Protoporphyrinogen IX  (cytosol)
   Genes: B5X63_RS04930

2. Porphobilinogen Synthase (PPBNGS), EC 4.2.1.24
   2 5-Amino-4-oxopentanoate -> 2 H2O + H+ + Porphobilinogen  (cytosol)
   Genes: B5X63_RS10695

3. Hydroxymethylbilane Synthase (HMBS), EC 2.5.1.61, 4.3.1.8
   H2O + 4 Porphobilinogen -> Hydroxymethylbilane + 4 Ammonium  (cytosol)
   Genes: B5X63_RS04740

Genes: B5X63_RS04930, B5X63_RS04740, B5X63_RS10695